GCF_964250425.1 (pascalaldo/bigg_models_data): Nucleotide Metabolism
Organism: an organism or community that the file does not name
42 reactions and 13 genes.
The model file names no subsystems; reactions are grouped by the subsystem or pathway that their identifiers have in BiGG, VMH, KEGG or MetaCyc, so a group may be only a fragment of its pathway.

- AMP + Inorganic triphosphate ⇌ ADP + Diphosphate in the cytosol. Adenylate kinase (Inorganic triphosphate) (EC 2.7.4.3), encoded by CLOINNGCF_964250425_13075.
- AMP + Inorganic triphosphate ⇌ ADP + Diphosphate in the cytosol. Adenylate kinase (Inorganic triphosphate), encoded by CLOINNGCF_964250425_13075.
- 5-amino-1-(5-phospho-D-ribosyl)imidazole + ATP + Bicarbonate → 5-amino-1-(5-phospho-D-ribosyl)imidazole-4-carboxylate + ADP + H+ + Phosphate in the cytosol. NCAIR synthetase and NCAIR mutase, encoded by CLOINNGCF_964250425_08645.
- Cytidine + DTTP ⇌ CMP + DTDP + H+ in the cytosol. DTTP cytidine 5'-phosphotransferase, encoded by CLOINNGCF_964250425_15560.
- DTTP + NAD+ ⇌ DTDP + NADP+ + H+ in the cytosol. NAD kinase dTTP, encoded by CLOINNGCF_964250425_08420.
- CMP + H2O + H+ → Ammonium + UMP in the cytosol. CMP deaminase (EC 3.5.4.12), encoded by CLOINNGCF_964250425_02560.
- ATP + Ammonium + UTP → ADP + CTP + 2 H+ + Phosphate in the cytosol. CTP synthase  NH3 (EC 6.3.4.2), encoded by CLOINNGCF_964250425_01550.
- ATP + Cytidine → ADP + CMP + H+ in the cytosol. Cytidine kinase (ATP), encoded by CLOINNGCF_964250425_15560.
- Cytidine + GTP → CMP + GDP + H+ in the cytosol. Cytidine kinase (GTP), encoded by CLOINNGCF_964250425_15560.
- Cytidine + DGTP ⇌ CMP + DGDP + H+ in the cytosol. Cytidylate kinase (dCMP,dGTP), encoded by CLOINNGCF_964250425_15560.
- Cytidine + DATP → CMP + DADP + H+ in the cytosol. DATP cytidine 5'-phosphotransferase, encoded by CLOINNGCF_964250425_15560.
- DATP + Uridine → DADP + UMP + H+ in the cytosol. DATP uridine 5'-phosphotransferase, encoded by CLOINNGCF_964250425_15560.
- Cytidine + DCTP → CMP + DCDP + H+ in the cytosol. DCTP cytidine 5'-phosphotransferase, encoded by CLOINNGCF_964250425_15560.
- DGTP + Uridine → DGDP + UMP + H+ in the cytosol. DGTP uridine 5'-phosphotransferase, encoded by CLOINNGCF_964250425_15560.
- (S)-Dihydroorotate + NAD+ → H+ + NADH + Orotate in the cytosol. Dihydoorotic acid dehydrogenase NAD, encoded by CLOINNGCF_964250425_11325 and CLOINNGCF_964250425_11330.
- ATP + Deoxyribose → 2-Deoxy-D-ribose 5-phosphate + ADP + H+ in the cytosol. Deoxyribokinase, encoded by CLOINNGCF_964250425_03685.
- DTTP + Uridine → DTDP + UMP + H+ in the cytosol. DTTP uridine 5'-phosphotransferase, encoded by CLOINNGCF_964250425_15560.
- Cytidine + DUTP → CMP + DUDP + H+ in the cytosol. DUTP cytidine 5'-phosphotransferase, encoded by CLOINNGCF_964250425_15560.
- Deoxyuridine + Phosphate ⇌ 2-Deoxy-D-ribose 1-phosphate + Uracil in the cytosol. Deoxyuridine phosphorylase, encoded by CLOINNGCF_964250425_01215 or CLOINNGCF_964250425_20175.
- Deoxyadenosine + Phosphate ⇌ 2-Deoxy-D-ribose 1-phosphate + Adenine in the cytosol. Purine-nucleoside phosphorylase (Deoxyadenosine), encoded by CLOINNGCF_964250425_20175.
- Deoxyguanosine + Phosphate ⇌ 2-Deoxy-D-ribose 1-phosphate + Guanine in the cytosol. Purine-nucleoside phosphorylase (Deoxyguanosine), encoded by CLOINNGCF_964250425_20175.
- Deoxyinosine + Phosphate ⇌ 2-Deoxy-D-ribose 1-phosphate + Hypoxanthine in the cytosol. Purine-nucleoside phosphorylase (Deoxyinosine), encoded by CLOINNGCF_964250425_20175.
- Inosine + Phosphate ⇌ Hypoxanthine + Alpha-D-Ribose 1-phosphate in the cytosol. Purine-nucleoside phosphorylase (Inosine), encoded by CLOINNGCF_964250425_20175.
- Adenosine + Phosphate ⇌ Adenine + Alpha-D-Ribose 1-phosphate in the cytosol. Purine-nucleoside phosphorylase (Adenosine), encoded by CLOINNGCF_964250425_20175.
- Phosphate + Xanthosine ⇌ Alpha-D-Ribose 1-phosphate + Xanthine in the cytosol. Purine-nucleoside phosphorylase (Xanthosine), encoded by CLOINNGCF_964250425_20175.
- Cytidine + Phosphate ⇌ Cytosine + Alpha-D-Ribose 1-phosphate in the cytosol. Pyrimidine-nucleoside phosphorylase (cytosine), encoded by CLOINNGCF_964250425_01215.
- DUTP + Uridine → DUDP + UMP + H+ in the cytosol. DUTP uridine 5'-phosphotransferase, encoded by CLOINNGCF_964250425_15560.
- DITP(4-) + H2O → DIMP C10H12N4O7P + Diphosphate + H+ in the cytosol. Nucleoside triphosphate pyrophosphorylase (ditp), encoded by CLOINNGCF_964250425_14170.
- H2O + XTP → Diphosphate + Xanthosine 5'-phosphate + H+ in the cytosol. Nucleoside triphosphate pyrophosphorylase (xtp), encoded by CLOINNGCF_964250425_14170.
- DGTP + H2O → DGMP + Diphosphate + H+ in the cytosol. Nucleoside triphosphate pyrophosphorylase (dgtp), encoded by CLOINNGCF_964250425_14170.
- GTP + H2O → GMP + Diphosphate + H+ in the cytosol. Nucleoside triphosphate pyrophosphorylase (gtp), encoded by CLOINNGCF_964250425_14170.
- H2O + UTP → Diphosphate + UMP + H+ in the cytosol. Nucleoside triphosphate pyrophosphorylase (utp), encoded by CLOINNGCF_964250425_14170.
- H2O + ITP → IMP + Diphosphate + H+ in the cytosol. Nucleoside triphosphate pyrophosphorylase (itp), encoded by CLOINNGCF_964250425_14170.
- Guanosine + Phosphate → Guanine + Alpha-D-Ribose 1-phosphate in the cytosol. Purine-nucleoside phosphorylase (Guanosine), encoded by CLOINNGCF_964250425_20175.
- Phosphate + Uridine → Alpha-D-Ribose 1-phosphate + Uracil in the cytosol. Pyrimidine-nucleoside phosphorylase (uracil), encoded by CLOINNGCF_964250425_01215.
- Cytidine + UTP → CMP + UDP + H+ in the cytosol. UTP cytidine 5'-phosphotransferase, encoded by CLOINNGCF_964250425_15560.
- DCTP + Uridine → DCDP + UMP + H+ in the cytosol. DCTP uridine 5'-phosphotransferase, encoded by CLOINNGCF_964250425_15560.
- Uridine + UTP → UDP + UMP + H+ in the cytosol. UTP uridine 5'-phosphotransferase, encoded by CLOINNGCF_964250425_15560.
- ATP + Uridine → ADP + UMP + H+ in the cytosol. Uridine kinase (ATP:Uridine), encoded by CLOINNGCF_964250425_15560.
- GTP + Uridine → GDP + UMP + H+ in the cytosol. Uridine kinase (GTP:Uridine), encoded by CLOINNGCF_964250425_15560.
- ITP + Uridine → IDP + UMP + H+ in the cytosol. Uridine kinase (ITP:Uridine), encoded by CLOINNGCF_964250425_15560.
- Cytidine + ITP → CMP + IDP + H+ in the cytosol. ITP cytidine 5'-phosphotransferase, encoded by CLOINNGCF_964250425_01640.

Genes: CLOINNGCF_964250425_13075, CLOINNGCF_964250425_08645, CLOINNGCF_964250425_15560, CLOINNGCF_964250425_02560, CLOINNGCF_964250425_01550, CLOINNGCF_964250425_11325, CLOINNGCF_964250425_11330, CLOINNGCF_964250425_03685, CLOINNGCF_964250425_01215, CLOINNGCF_964250425_20175, CLOINNGCF_964250425_08420, CLOINNGCF_964250425_14170, CLOINNGCF_964250425_01640